One subsystem of AGORA2 Ruminiclostridium nov ERR2221177, a genome-scale metabolic model of Ruminiclostridium nov ERR2221177, version 2.01: 10 reactions and 9 genes.

reaction | equation | compartment | EC | gene rule | PMID
Acetyl Coenzyme A C-Acetyltransferase | 2 Acetyl-CoA <=> Acetoacetyl-CoA + CoA | cytosol | 2.3.1.9 | ERR2221177.contigs.RAST.CDS.2169 or ERR2221177.contigs.RAST.CDS.2169 | -
anthranilate synthase | chorismate + L-glutamine => anthranilate + L-glutamate + H+ + Pyruvate | cytosol | 4.1.3.27 | ERR2221177.contigs.RAST.CDS.550 and ERR2221177.contigs.RAST.CDS.551 | -
anthranilate phosphoribosyltransferase | anthranilate + 5-Phospho-alpha-D-ribose 1-diphosphate => Diphosphate + N-(5-Phospho-D-ribosyl)anthranilate | cytosol | 2.4.2.18 | ERR2221177.contigs.RAST.CDS.548 | -
phosphoribosylanthranilate isomerase | N-(5-Phospho-D-ribosyl)anthranilate <=> 1-(2-Carboxyphenylamino)-1-deoxy-D-ribulose 5-phosphate | cytosol | 5.3.1.24 | ERR2221177.contigs.RAST.CDS.546 | -
indole-3-glycerol-phosphate synthase | 1-(2-Carboxyphenylamino)-1-deoxy-D-ribulose 5-phosphate + H+ => C-(3-Indolyl)-glycerol 3-phosphate + CO2 + H2O | cytosol | 4.1.1.48 | ERR2221177.contigs.RAST.CDS.547 | -
tryptophan synthase (indoleglycerol phosphate) | C-(3-Indolyl)-glycerol 3-phosphate + L-serine => Glyceraldehyde 3-phosphate + H2O + L-tryptophan | cytosol | 4.2.1.20 | ERR2221177.contigs.RAST.CDS.544 and ERR2221177.contigs.RAST.CDS.545 | -
(1S,2R)-1-C-(indol-3-yl)glycerol 3-phosphate | C-(3-Indolyl)-glycerol 3-phosphate <=> Glyceraldehyde 3-phosphate + Indole | cytosol | 4.2.1.20 | ERR2221177.contigs.RAST.CDS.545 and ERR2221177.contigs.RAST.CDS.544 | -
tryptophan synthase (indole) | Indole + L-serine => H2O + L-tryptophan | cytosol | 4.2.1.122, 4.2.1.20 | ERR2221177.contigs.RAST.CDS.544 and ERR2221177.contigs.RAST.CDS.545 | -
Tryptophanase (L-tryptophan) irreversible | H2O + L-tryptophan => Indole + Ammonium + Pyruvate | cytosol | - | ERR2221177.contigs.RAST.CDS.2785 | -
anthranilate synthase 2 | chorismate + Ammonium => anthranilate + H2O + H+ + Pyruvate | cytosol | 4.1.3.27 | ERR2221177.contigs.RAST.CDS.550 and ERR2221177.contigs.RAST.CDS.551 | -

Subsystem: Tryptophan metabolism